RA3 (SystemsBioinformatics/pub-data): Glycerolipid metabolism
Organism: Pseudomonas putida KT2440
5 reactions and 15 genes.

1. ATP:glycerol 3-phosphotransferase, EC 2.7.1.30
   ATP + Glycerol <=> ADP + sn-Glycerol 3-phosphate  (system)
   Genes: PP_1075

2. acyl-CoA:sn-glycerol-3-phosphate 1-O-acyltransferase, EC 2.3.1.15
   Acyl-CoA + sn-Glycerol 3-phosphate <=> CoA + 1-Acyl-sn-glycerol 3-phosphate  (system)
   Genes: PP_1520 or PP_1912 or PP_0391

3. D-Glyceraldehyde:NAD+ oxidoreductase, EC 1.2.1.3
   H2O + NAD+ + D-Glyceraldehyde <=> NADH + H+ + D-Glycerate  (system)
   Genes: PP_2487 or PP_3646 or PP_1948 or PP_5372 or PP_2694 or PP_5120 or PP_5258

4. propane-1,3-diol:NAD+ 1-oxidoreductase, EC 1.1.1.202
   NADH + H+ + 3-Hydroxypropanal => NAD+ + Propane-1,3-diol  (system)
   Genes: PP_2803 or PP_2682 or PP_2049

5. UDP-alpha-D-glucose:1,2-diacyl-sn-glycerol 3-alpha-D-glucosyltransferase, EC 2.4.1.337
   UDP-glucose + 1,2-Diacyl-sn-glycerol <=> UDP + 1,2-Diacyl-3-alpha-D-glucosyl-sn-glycerol  (system)
   Genes: PP_0778